Transport, ABC system in an organism or community that the file does not name
Subsystem of P3_A8 (Mvgnu/glyclact), a genome-scale metabolic model of an organism or community that the file does not name. It holds 27 reactions and 17 genes.
The model file names no subsystems; reactions are grouped by the subsystem or pathway that their identifiers have in BiGG, VMH, KEGG or MetaCyc, so a group may be only a fragment of its pathway.

1. GABA transport via ABC system  periplasm
   4-Aminobutanoate [periplasm] + ATP [cytosol] + H2O [cytosol] -> 4-Aminobutanoate [cytosol] + ADP [cytosol] + H+ [cytosol] + Phosphate [cytosol]
   Genes: LAMEPOGC_03183 and LAMEPOGC_03258

2. L Alaninylglutamate  LalaLglu  transport via ABC system  periplasm
   L-alanine-L-glutamate [periplasm] + ATP [cytosol] + H2O [cytosol] -> L-alanine-L-glutamate [cytosol] + ADP [cytosol] + H+ [cytosol] + Phosphate [cytosol]
   Genes: (LAMEPOGC_01564 and LAMEPOGC_01718 and LAMEPOGC_01719 and LAMEPOGC_04733) or (LAMEPOGC_01564 and LAMEPOGC_01717 and LAMEPOGC_01718 and LAMEPOGC_01719 and LAMEPOGC_04733)

3. L Alaninylhistidine  Ala His  transport via ABC system  periplasm
   L alaninylhistidine [periplasm] + ATP [cytosol] + H2O [cytosol] -> ADP [cytosol] + L alaninylhistidine [cytosol] + H+ [cytosol] + Phosphate [cytosol]
   Genes: (LAMEPOGC_01564 and LAMEPOGC_01718 and LAMEPOGC_01719 and LAMEPOGC_04733) or (LAMEPOGC_01564 and LAMEPOGC_01717 and LAMEPOGC_01718 and LAMEPOGC_01719 and LAMEPOGC_04733)

4. L Alaninylleucine  Ala Leu  transport via ABC system  periplasm
   L alaninylleucine [periplasm] + ATP [cytosol] + H2O [cytosol] -> ADP [cytosol] + L alaninylleucine [cytosol] + H+ [cytosol] + Phosphate [cytosol]
   Genes: (LAMEPOGC_01564 and LAMEPOGC_01718 and LAMEPOGC_01719 and LAMEPOGC_04733) or (LAMEPOGC_01564 and LAMEPOGC_01717 and LAMEPOGC_01718 and LAMEPOGC_01719 and LAMEPOGC_04733)

5. L Alaninylthreonine  Ala thr  transport via ABC system  periplasm
   L alaninylthreonine [periplasm] + ATP [cytosol] + H2O [cytosol] -> ADP [cytosol] + L alaninylthreonine [cytosol] + H+ [cytosol] + Phosphate [cytosol]
   Genes: (LAMEPOGC_01564 and LAMEPOGC_01718 and LAMEPOGC_01719 and LAMEPOGC_04733) or (LAMEPOGC_01564 and LAMEPOGC_01717 and LAMEPOGC_01718 and LAMEPOGC_01719 and LAMEPOGC_04733)

6. L Alaninyltryptophan  Ala Trp  transport via ABC system  periplasm
   L alaninyltryptophan [periplasm] + ATP [cytosol] + H2O [cytosol] -> ADP [cytosol] + L alaninyltryptophan [cytosol] + H+ [cytosol] + Phosphate [cytosol]
   Genes: (LAMEPOGC_01564 and LAMEPOGC_01718 and LAMEPOGC_01719 and LAMEPOGC_04733) or (LAMEPOGC_01564 and LAMEPOGC_01717 and LAMEPOGC_01718 and LAMEPOGC_01719 and LAMEPOGC_04733)

7. Beta alanyl L alanine transport via ABC system  periplasm
   ATP [cytosol] + Beta alanylL alanine [periplasm] + H2O [cytosol] -> ADP [cytosol] + Beta alanylL alanine [cytosol] + H+ [cytosol] + Phosphate [cytosol]
   Genes: (LAMEPOGC_01564 and LAMEPOGC_01718 and LAMEPOGC_01719 and LAMEPOGC_04733) or (LAMEPOGC_01564 and LAMEPOGC_01717 and LAMEPOGC_01718 and LAMEPOGC_01719 and LAMEPOGC_04733)

8. Beta alanyl beta alanine transport via ABC system  periplasm
   ATP [cytosol] + Beta alanyl beta alanine [periplasm] + H2O [cytosol] -> ADP [cytosol] + Beta alanyl beta alanine [cytosol] + H+ [cytosol] + Phosphate [cytosol]
   Genes: (LAMEPOGC_01564 and LAMEPOGC_01718 and LAMEPOGC_01719 and LAMEPOGC_04733) or (LAMEPOGC_01564 and LAMEPOGC_01717 and LAMEPOGC_01718 and LAMEPOGC_01719 and LAMEPOGC_04733)

9. Beta alanyl L glycine transport via ABC system  periplasm
   ATP [cytosol] + Beta alanylL glycine [periplasm] + H2O [cytosol] -> ADP [cytosol] + Beta alanylL glycine [cytosol] + H+ [cytosol] + Phosphate [cytosol]
   Genes: (LAMEPOGC_01564 and LAMEPOGC_01718 and LAMEPOGC_01719 and LAMEPOGC_04733) or (LAMEPOGC_01564 and LAMEPOGC_01717 and LAMEPOGC_01718 and LAMEPOGC_01719 and LAMEPOGC_04733)

10. Beta alanyl L leucine transport via ABC system  periplasm
   ATP [cytosol] + Beta alanylL leucine [periplasm] + H2O [cytosol] -> ADP [cytosol] + Beta alanylL leucine [cytosol] + H+ [cytosol] + Phosphate [cytosol]
   Genes: (LAMEPOGC_01564 and LAMEPOGC_01718 and LAMEPOGC_01719 and LAMEPOGC_04733) or (LAMEPOGC_01564 and LAMEPOGC_01717 and LAMEPOGC_01718 and LAMEPOGC_01719 and LAMEPOGC_04733)

11. Beta alanyl L alanine transport via ABC system  periplasm
   ATP [cytosol] + Beta Alaninamide [periplasm] + H2O [cytosol] -> ADP [cytosol] + Beta Alaninamide [cytosol] + H+ [cytosol] + Phosphate [cytosol]
   Genes: (LAMEPOGC_01564 and LAMEPOGC_01718 and LAMEPOGC_01719 and LAMEPOGC_04733) or (LAMEPOGC_01564 and LAMEPOGC_01717 and LAMEPOGC_01718 and LAMEPOGC_01719 and LAMEPOGC_04733)

12. Carnosine transport via ABC system  periplasm
   ATP [cytosol] + L-Carnosine [periplasm] + H2O [cytosol] -> ADP [cytosol] + L-Carnosine [cytosol] + H+ [cytosol] + Phosphate [cytosol]
   Genes: (LAMEPOGC_01564 and LAMEPOGC_01718 and LAMEPOGC_01719 and LAMEPOGC_04733) or (LAMEPOGC_01564 and LAMEPOGC_01717 and LAMEPOGC_01718 and LAMEPOGC_01719 and LAMEPOGC_04733)

13. Dimethyl sulfone transport via ABC system  periplasm
   ATP [cytosol] + Dimethyl sulfone [periplasm] + H2O [cytosol] -> ADP [cytosol] + Dimethyl sulfone [cytosol] + H+ [cytosol] + Phosphate [cytosol]
   Genes: LAMEPOGC_00519 or (LAMEPOGC_03155 and LAMEPOGC_03781)

14. L Glycinylglutamine  Gly Gln  transport via ABC system  periplasm
   ATP [cytosol] + L glycinylglutamine [periplasm] + H2O [cytosol] -> ADP [cytosol] + L glycinylglutamine [cytosol] + H+ [cytosol] + Phosphate [cytosol]
   Genes: (LAMEPOGC_01564 and LAMEPOGC_01718 and LAMEPOGC_01719 and LAMEPOGC_04733) or (LAMEPOGC_01564 and LAMEPOGC_01717 and LAMEPOGC_01718 and LAMEPOGC_01719 and LAMEPOGC_04733)

15. L Glycinylglutamate  Gly Glu  transport via ABC system  periplasm
   ATP [cytosol] + L glycinylglutamate [periplasm] + H2O [cytosol] -> ADP [cytosol] + L glycinylglutamate [cytosol] + H+ [cytosol] + Phosphate [cytosol]
   Genes: (LAMEPOGC_01564 and LAMEPOGC_01718 and LAMEPOGC_01719 and LAMEPOGC_04733) or (LAMEPOGC_01564 and LAMEPOGC_01717 and LAMEPOGC_01718 and LAMEPOGC_01719 and LAMEPOGC_04733)

16. L Glycinilglycine  Gly Gly  transport via ABC system  periplasm
   ATP [cytosol] + Glycylglycine [periplasm] + H2O [cytosol] -> ADP [cytosol] + Glycylglycine [cytosol] + H+ [cytosol] + Phosphate [cytosol]
   Genes: (LAMEPOGC_01564 and LAMEPOGC_01718 and LAMEPOGC_01719 and LAMEPOGC_04733) or (LAMEPOGC_01564 and LAMEPOGC_01717 and LAMEPOGC_01718 and LAMEPOGC_01719 and LAMEPOGC_04733)

17. L Glycinylmethionine  Gly Met  transport via ABC system  periplasm
   ATP [cytosol] + L Glycinylmethionine [periplasm] + H2O [cytosol] -> ADP [cytosol] + L Glycinylmethionine [cytosol] + H+ [cytosol] + Phosphate [cytosol]
   Genes: (LAMEPOGC_01564 and LAMEPOGC_01718 and LAMEPOGC_01719 and LAMEPOGC_04733) or (LAMEPOGC_01564 and LAMEPOGC_01717 and LAMEPOGC_01718 and LAMEPOGC_01719 and LAMEPOGC_04733)

18. L Glycinilphenylalanin  Gly Phe  transport via ABC system  periplasm
   ATP [cytosol] + Glycylphenylalanine [periplasm] + H2O [cytosol] -> ADP [cytosol] + Glycylphenylalanine [cytosol] + H+ [cytosol] + Phosphate [cytosol]
   Genes: (LAMEPOGC_01564 and LAMEPOGC_01718 and LAMEPOGC_01719 and LAMEPOGC_04733) or (LAMEPOGC_01564 and LAMEPOGC_01717 and LAMEPOGC_01718 and LAMEPOGC_01719 and LAMEPOGC_04733)

19. L Glycinylserine  Gly Ser  transport via ABC system  periplasm
   ATP [cytosol] + L glycinylserine [periplasm] + H2O [cytosol] -> ADP [cytosol] + L glycinylserine [cytosol] + H+ [cytosol] + Phosphate [cytosol]
   Genes: (LAMEPOGC_01564 and LAMEPOGC_01718 and LAMEPOGC_01719 and LAMEPOGC_04733) or (LAMEPOGC_01564 and LAMEPOGC_01717 and LAMEPOGC_01718 and LAMEPOGC_01719 and LAMEPOGC_04733)

20. L Histidinylglycine  His Gly  transport via ABC system  periplasm
   ATP [cytosol] + H2O [cytosol] + L histidinylglycine [periplasm] -> ADP [cytosol] + H+ [cytosol] + L histidinylglycine [cytosol] + Phosphate [cytosol]
   Genes: (LAMEPOGC_01564 and LAMEPOGC_01718 and LAMEPOGC_01719 and LAMEPOGC_04733) or (LAMEPOGC_01564 and LAMEPOGC_01717 and LAMEPOGC_01718 and LAMEPOGC_01719 and LAMEPOGC_04733)

21. L Histidinylhistidine  His His  transport via ABC system  periplasm
   ATP [cytosol] + H2O [cytosol] + L histidinylhistidine [periplasm] -> ADP [cytosol] + H+ [cytosol] + L histidinylhistidine [cytosol] + Phosphate [cytosol]
   Genes: (LAMEPOGC_01564 and LAMEPOGC_01718 and LAMEPOGC_01719 and LAMEPOGC_04733) or (LAMEPOGC_01564 and LAMEPOGC_01717 and LAMEPOGC_01718 and LAMEPOGC_01719 and LAMEPOGC_04733)

22. L leucylleucine  leuleu  transport via ABC system  periplasm
   ATP [cytosol] + H2O [cytosol] + Leucylleucine [periplasm] -> ADP [cytosol] + H+ [cytosol] + Leucylleucine [cytosol] + Phosphate [cytosol]
   Genes: (LAMEPOGC_01564 and LAMEPOGC_01718 and LAMEPOGC_01719 and LAMEPOGC_04733) or (LAMEPOGC_01564 and LAMEPOGC_01717 and LAMEPOGC_01718 and LAMEPOGC_01719 and LAMEPOGC_04733)

23. Phenylacetaldehyde transport via ABC system  periplasm
   ATP [cytosol] + H2O [cytosol] + Phenylacetaldehyde [periplasm] -> ADP [cytosol] + H+ [cytosol] + Phenylacetaldehyde [cytosol] + Phosphate [cytosol]
   Genes: LAMEPOGC_04238

24. Phenyl ethylamine transport via ABC system  periplasm
   ATP [cytosol] + H2O [cytosol] + Phenethylamine [periplasm] -> ADP [cytosol] + H+ [cytosol] + Phenethylamine [cytosol] + Phosphate [cytosol]
   Genes: LAMEPOGC_04238

25. Phosphate transport via ABC system  uptake  periplasm
   ATP [cytosol] + H2O [cytosol] + Diphosphate [periplasm] -> ADP [cytosol] + H+ [cytosol] + Phosphate [cytosol] + Diphosphate [cytosol]
   Genes: LAMEPOGC_04890

26. Urea transport via ABC system (periplasm)
   ATP [cytosol] + H2O [cytosol] + Urea [periplasm] -> ADP [cytosol] + H+ [cytosol] + Phosphate [cytosol] + Urea [cytosol]
   Genes: (LAMEPOGC_04773 and LAMEPOGC_04774 and LAMEPOGC_04775 and LAMEPOGC_04776) or (LAMEPOGC_04772 and LAMEPOGC_04773 and LAMEPOGC_04774 and LAMEPOGC_04775 and LAMEPOGC_04776)
   Rhea 32803, 32804; MetaNetX MNXR105155

27. Pentanesulfonate transport via ABC system  periplasm
   ATP [cytosol] + H2O [cytosol] + Pentanesulfonate [periplasm] -> ADP [cytosol] + H+ [cytosol] + Pentanesulfonate [cytosol] + Phosphate [cytosol]
   Genes: LAMEPOGC_00519 or (LAMEPOGC_03155 and LAMEPOGC_03781)
   MetaNetX MNXR105297